Pentose phosphate pathway in an organism or community that the file does not name
Subsystem of SRR9205804.asm1 (Gibbons-Lab/2021_microbiome_course_data), a genome-scale metabolic model of an organism or community that the file does not name. It holds 12 reactions and 10 genes.
The model file names no subsystems; reactions are grouped by the subsystem or pathway that their identifiers have in BiGG, VMH, KEGG or MetaCyc, so a group may be only a fragment of its pathway.

- D-Glucose 6-phosphate + NADP+ <=> 6-phospho-D-glucono-1,5-lactone + H+ + NADPH in the cytosol. Glucose 6-phosphate dehydrogenase (EC 1.1.1.363, 1.1.1.49), no gene assigned. Rhea 15841, 15842; KEGG R00835; MetaNetX MNXR99907.
- 6-phospho-D-glucono-1,5-lactone + H2O => 6-Phospho-D-gluconate + H+ in the cytosol. 6-phosphogluconolactonase (EC 3.1.1.31), encoded by k141_48_5. Rhea 12556, 12557; KEGG R02035; MetaNetX MNXR102539.
- 6-Phospho-D-gluconate => 2-Dehydro-3-deoxy-D-gluconate 6-phosphate + H2O in the cytosol. 6-phosphogluconate dehydratase (EC 4.2.1.12), encoded by k141_27_31. Rhea 17277, 17278; KEGG R02036; MetaNetX MNXR97898.
- 2-Dehydro-3-deoxy-D-gluconate 6-phosphate => Glyceraldehyde 3-phosphate + Pyruvate in the cytosol. 2-dehydro-3-deoxy-phosphogluconate aldolase (EC 4.1.2.14, 4.1.2.55), no gene assigned. Rhea 17089, 17090; KEGG R05605; MetaNetX MNXR97897.
- Glyceraldehyde 3-phosphate + Sedoheptulose 7-phosphate <=> D-Erythrose 4-phosphate + D-Fructose 6-phosphate in the cytosol. Transaldolase (EC 2.2.1.2), encoded by k141_11_1. Rhea 17053, 17054; KEGG R01827; MetaNetX MNXR104715.
- Sedoheptulose 1,7-bisphosphate <=> Dihydroxyacetone phosphate + D-Erythrose 4-phosphate in the cytosol. Sedoheptulose 1,7-bisphosphate D-glyceraldehyde-3-phosphate-lyase (EC 4.1.2.13), encoded by k141_33_127. Rhea 30167, 30168; KEGG R01829; MetaNetX MNXR99461.
- D-Erythrose 4-phosphate + D-Xylulose 5-phosphate <=> D-Fructose 6-phosphate + Glyceraldehyde 3-phosphate in the cytosol. Transketolase (EC 2.2.1.1), encoded by k141_70_15. Rhea 27626, 27627; KEGG R01830; MetaNetX MNXR104869.
- Alpha-D-Ribose 5-phosphate + D-Xylulose 5-phosphate <=> Glyceraldehyde 3-phosphate + Sedoheptulose 7-phosphate in the cytosol. Transketolase (EC 2.2.1.1), encoded by k141_70_15. MetaNetX MNXR104868.
- ATP + Sedoheptulose 7-phosphate => ADP + H+ + Sedoheptulose 1,7-bisphosphate in the cytosol. Phosphofructokinase (s7p) (EC 2.7.1.11), encoded by k141_7_106 or k141_92_125. Rhea 31443, 31444; KEGG R01843; MetaNetX MNXR102510.
- D-Glucose 6-phosphate <=> Beta D glucose 6 phosphate in the cytosol. Glucose 6 phosphate isomerase (EC 5.1.3.15, 5.3.1.9), encoded by k141_7_209. MetaNetX MNXR99909.
- Alpha-D-Ribose 5-phosphate <=> D-Ribulose 5-phosphate in the cytosol. Ribose-5-phosphate isomerase (EC 5.3.1.6), encoded by k141_58_83. MetaNetX MNXR104084.
- D-Ribulose 5-phosphate <=> D-Xylulose 5-phosphate in the cytosol. Ribulose 5-phosphate 3-epimerase (EC 5.1.3.1), encoded by k141_58_112. Rhea 13677, 13678; KEGG R01529; MetaNetX MNXR104083.

Genes: k141_27_31, k141_33_127, k141_7_209, k141_7_106, k141_92_125, k141_48_5, k141_58_112, k141_58_83, k141_11_1, k141_70_15